Ruminococcus (TobyL98/RP2_gutFBA): genome-scale metabolic model of Mediterraneibacter gnavus ATCC 29149
File Ruminococcus.mat in the GitHub repository TobyL98/RP2_gutFBA.
Stefania Magnusdottir, Almut Heinken, Laura Kutt, Dmitry Ravcheev, Eugen Bauer, Ines Thiele

The model has 1173 reactions, 1047 metabolites and 743 genes. Metabolites by compartment: cytosol 898, extracellular space 149.

Subsystems (reactions, genes):
- Exchange/demand reaction: 157, 123
- Glycerophospholipid metabolism: 156, 21
- Transport, extracellular: 122, 117
- Fatty acid synthesis: 81, 8
- Nucleotide interconversion: 59, 38
- Cell wall biosynthesis: 38, 20
- Glycolysis/gluconeogenesis: 32, 35
- Vitamin B12 metabolism: 32, 20
- Lipopolysaccharide biosynthesis: 30, 1
- Pyrimidine synthesis: 25, 19
- Valine, leucine, and isoleucine metabolism: 22, 15
- Starch and sucrose metabolism: 19, 16
- Peptide metabolism: 18, 3
- Pyruvate metabolism: 17, 25
- Pentose phosphate pathway: 17, 27
- Pentose and glucuronate interconversions: 16, 15
- Aminosugar metabolism: 16, 18
- NAD metabolism: 16, 10
- O-Glycan degradation: 15, 0
- Purine catabolism: 14, 14
- Arginine and Proline Metabolism: 14, 22
- Glycine, serine, alanine and threonine metabolism: 14, 16
- Folate metabolism: 13, 9
- Methionine and cysteine metabolism: 12, 15
- Histidine metabolism: 12, 12
- Citric acid cycle: 12, 9
- Purine synthesis: 11, 11
- Phenylalanine metabolism: 11, 13
- Bile acid metabolism: 10, 4
- Terpenoid backbone biosynthesis: 10, 9
- Pyrimidine catabolism: 10, 8
- Alanine and aspartate metabolism: 9, 18
- Lysine metabolism: 8, 11
- Vitamin B6 metabolism: 8, 6
- CoA synthesis: 8, 5
- Thiamine metabolism: 8, 9
- Tryptophan metabolism: 8, 8
- Urea cycle: 7, 9
- Energy metabolism: 7, 9
- Galactose metabolism: 7, 15
- Fructose and mannose metabolism: 6, 7
- Plant polysaccharide degradation: 6, 6
- Glyoxylate and dicarboxylate metabolism: 6, 9
- Heme synthesis: 5, 3
- Glutamate metabolism: 5, 9
- Unassigned: 5, 8
- Propanoate metabolism: 4, 6
- Fatty acid oxidation: 3, 4
- Biotin metabolism: 3, 4
- Vitamin B2 metabolism: 3, 5
- Nucleotide sugar metabolism: 3, 3
- Tyrosine metabolism: 3, 3
- beta-Alanine metabolism: 2, 2
- Cholesterol metabolism: 2, 1
- tRNA Charging: 2, 2
- Nucleotide salvage pathway: 2, 1
- Tropane, piperidine and pyridine alkaloid biosynthesis: 1, 0
- Glutathione metabolism: 1, 3
- Ascorbate and aldarate metabolism: 1, 1
- Nitrogen metabolism: 1, 0
- Miscellaneous: 1, 0
- Squalene and cholesterol synthesis: 1, 1
- Oxidative phosphorylation: 1, 1
- Others: 1, 0
- Selenoamino acid metabolism: 1, 1
- ROS detoxification: 1, 1
- Sulfur metabolism: 1, 2
- Reactions with no subsystem: 1, 0

Biomass reaction biomass536: 34.7965 Water + 0.0078094 Nicotinamide adenine dinucleotide phosphate + 0.25601 L-glutamate(1-) + 0.0078094 acyl carrier protein + 0.0078094 Coenzyme A + 0.0078094 Nicotinamide adenine dinucleotide + 0.5958 Glycine + 40.1701 ATP + 0.2091 GTP + 0.25601 L-glutamine + 0.011747 dTTP + 0.12988 CTP + 0.011747 dATP + 0.011747 dCTP + 0.011747 dGTP + 0.23468 L-aspartate(1-) + 0.50006 L-alanine + 0.092623 L-histidine + 0.43866 L-leucine + 0.24665 L-threonine + 0.08898 L-cysteine + 0.28827 L-argininium(1+) + 0.23468 L-asparagine + 0.0078094 S-Adenosyl-L-methionine + 0.14934 L-methionine + 0.0078094 calcium(2+) + 0.0078094 Co2+ + 0.14027 UTP + 0.0078094 Cu2+ + 0.33355 L-lysinium(1+) + 0.0078094 Fe2+ + 0.0078094 Fe3+ + 0.0078094 Flavin adenine dinucleotide oxidized + 0.2097 L-serine + 0.18056 L-phenylalanine + 0.21543 L-proline + 0.13425 L-tyrosine + 0.029088 core oligosaccharide lipid A + 0.0078094 potassium + 0.28255 L-isoleucine + 0.0078094 magnesium + 0.0078094 Mn2+ + 0.029088 Undecaprenyl diphosphate + 0.029088 Peptidoglycan polymer (n subunits) + 0.0078094 Pyridoxal 5'-phosphate + 0.0078094 Riboflavin + 0.0078094 sulfate + 0.055157 L-tryptophan + 0.4116 L-valine + 0.0078094 Zinc + DNA replication + Protein biosynthesis + 0.0078094 Chloride + RNA transcription => 40 proton + 39.9922 hydrogenphosphate + 0.6024 Diphosphate + 40 ADP + 0.0078094 apoprotein + Produced biomass + 0.029088 Peptidoglycan polymer (n-1 subunits)